AGORA2 Escherichia coli EPEC C342 62: Plant polysaccharide degradation
Organism: Escherichia coli EPEC C342 62
7 reactions and 7 genes.

1. UDP-apiose:apigenin 7-O-beta-D-glucoside 2-O-beta-D-apiofuranosyltransferase
   Apigenin 7-O-beta-D-glucoside + UDP-apiose <-> Apigenin 7-O-[beta-D-apiosyl-(1->2)-beta-D-glucoside] + H+ + UDP  (cytosol)
   Genes: BE74_RS20770

2. ATP:L-arabinose 1-phosphotransferase
   L-arabinose + ATP <-> ADP + beta-L-Arabinose 1-phosphate  (cytosol)
   Genes: BE74_RS02115 or WP_000144076.1

3. a-galactosidase (melibiose), EC 3.2.1.22
   H2O + Melibiose -> D-Galactose + D-glucose  (cytosol)
   Genes: BE74_RS00960

4. a-galactosidase (stachyose), EC 3.2.1.22
   H2O + Stachyose <-> D-Galactose + Raffinose  (cytosol)
   Genes: BE74_RS00960

5. Raffinose galactohydrolase, EC 3.2.1.22
   H2O + Raffinose -> D-Galactose + Sucrose  (cytosol)
   Genes: BE74_RS00960

6. sucrose hydrolyzing enzyme, EC 3.2.1.26
   H2O + Sucrose -> D-Fructose + D-glucose  (cytosol)
   Genes: BE74_RS19080 or WP_000648992.1

7. Vicianin hydrolase
   Benzaldehyde cyanohydrin + Vicianose <-> H2O + (R)-Vicianin  (cytosol)
   Genes: BE74_RS03235

Genes: BE74_RS20770, BE74_RS02115, WP_000144076.1, BE74_RS00960, BE74_RS19080, WP_000648992.1, BE74_RS03235